Aminobenzoate degradation in Streptococcus mutans B04Sm5
Subsystem of 1225197.5 (emmamglass/PATHGENN), a genome-scale metabolic model of Streptococcus mutans B04Sm5. It holds 5 reactions and 8 genes.
The model file names no subsystems; reactions are grouped by the subsystem or pathway that their identifiers have in BiGG, VMH, KEGG or MetaCyc, so a group may be only a fragment of its pathway.
Gene identifiers with a prefix, such as lagg:B0E33_10030, appear to be sequence matches in KEGG and can belong to other species.

1. Acylamide aminohydrolase (rxn03869_c), EC 3.5.1.4
   Benzamide + H2O → Benzoate + NH3  (cytosol)
   Genes: lagg:B0E33_10030 or fbt:D770_25305 or smut:SMUGS5_05405 or vei:Veis_0353

2. Benzoyl phosphate phosphohydrolase (rxn01034_c), EC 3.6.1.7
   Benzoyl phosphate + H2O → Phosphate + H+ + Benzoate  (cytosol)
   Genes: smu:SMU_1725

3. vanillin:NAD oxidoreductase (rxn03969_c), EC 1.2.1.67
   Vanillin + H2O + NAD ⇌ Vanillate + NADH + 2 H+  (cytosol)
   Genes: pstg:E8M01_18255

4. 4-Nitrophenylphosphatase (rxn27618_c), EC 3.1.3.1, 3.1.3.2, 3.1.3.41
   4-Nitrophenyl phosphate + H2O ⇌ PNP + Phosphate  (cytosol)
   Genes: smu:SMU_1415c

5. (S)-2-Hydroxy-2-Phenylacetate:Acceptor 2-Oxidoreductase (rxn07479_c), EC 1.1.99.31
   (S)-Mandelate + FMN ⇌ Benzoylformate + FMNH2  (cytosol)
   Genes: bhm:D558_0941